Glyoxylate Metabolism in an organism or community that the file does not name
Subsystem of SRR9206446.asm1 (Gibbons-Lab/2021_microbiome_course_data), a genome-scale metabolic model of an organism or community that the file does not name. It holds 5 reactions and 4 genes.
The model file names no subsystems; reactions are grouped by the subsystem or pathway that their identifiers have in BiGG, VMH, KEGG or MetaCyc, so a group may be only a fragment of its pathway.

1. Dehydroglycine Hydratase
   Dehydroglycine + H2O + H+ => Glyoxylate + Ammonium  (cytosol)
   Genes: none (spontaneous)

2. Glyoxalate carboligase, EC 4.1.1.47
   2 Glyoxylate + H+ => 2-Hydroxy-3-oxopropanoate + CO2  (cytosol)
   Genes: k141_68_17

3. Glycolate dehydrogenase (NAD), EC 1.1.1.26, 1.1.1.29, 1.1.1.79
   Glyoxylate + H+ + NADH => Glycolate + NAD+  (cytosol)
   Genes: k141_17_64 or k141_85_65

4. Glycolate dehydrogenase (NADP), EC 1.1.1.79
   Glyoxylate + H+ + NADPH => Glycolate + NADP+  (cytosol)
   Genes: k141_17_64 or k141_85_65

5. Glycerate kinase, EC 2.7.1.31
   ATP + (R)-Glycerate => 3-Phospho-D-glycerate + ADP + H+  (cytosol)
   Genes: k141_36_73